One subsystem of Gut microbiome atlas model msp_0151, a genome-scale metabolic model of Butyricimonas synergistica 2 (metagenomic species pangenome msp_0151): 16 reactions.
The model file names no subsystems; reactions are grouped by the subsystem or pathway that their identifiers have in BiGG, VMH, KEGG or MetaCyc, so a group may be only a fragment of its pathway.

reaction | equation | compartment | EC | gene rule | PMID
1-(5-Phospho-D-ribosyl)-ATP:pyrophosphate phosphoribosyl-transferase | ATP + PRPP => PPi + Phosphoribosyl-ATP | cytosol | 2.4.2.17 | - | -
Phosphoribosyl-ATP pyrophosphohydrolase | H2O + Phosphoribosyl-ATP => PPi + Phosphoribosyl-AMP | cytosol | 3.6.1.31 | - | -
1-(5-phospho-D-ribosyl)-AMP 1,6-hydrolase | H2O + Phosphoribosyl-AMP <=> phosphoribosylformiminoaicar-phosphate | cytosol | 3.5.4.19 | - | -
N-(5'-Phospho-D-ribosylformimino)-5-amino-1- | phosphoribosylformiminoaicar-phosphate <=> phosphoribulosylformimino-AICAR-phosphate | cytosol | 5.3.1.16 | - | -
Imidazole-glycerol-3-phosphate synthase | L-Glutamine + phosphoribulosylformimino-AICAR-phosphate => L-Glutamate + H+ + D-erythro-imidazol-glycerol-phosphate + AICAR | cytosol | 2.4.2.-, 4.1.3.-, 4.3.2.10 | - | -
5-Formiminotetrahydrofolate:L-glutamate N-formiminotransferase | L-Glutamate + 5-Formiminotetrahydrofolate <=> Tetrahydrofolate + N-Formimino-L-glutamate | cytosol | 2.1.2.5 | - | -
5-Amino-2-oxopentanoate:2-oxoglutarate aminotransferase | 2-Oxoglutarate + L-histidinol-phosphate <=> L-Glutamate + imidazole acetol-phosphate | cytosol | 2.6.1.9 | - | -
D-erythro-1-(Imidazol-4-yl)glycerol 3-phosphate hydro-lyase | D-erythro-imidazol-glycerol-phosphate => H2O + imidazole acetol-phosphate | cytosol | 4.2.1.19 | - | -
4-imidazolone-5-propanoate amidohydrolase | H2O + 4-Imidazolone-5-propanoate => N-Formimino-L-glutamate | cytosol | 3.5.2.7 | - | -
4,5-Dihydro-4-oxo-5-imidazolepropanoate hydro-lyase | 4-Imidazolone-5-propanoate => H2O + Urocanate | cytosol | 4.2.1.49 | - | -
L-Histidine ammonia-lyase | L-Histidine <=> NH3 + Urocanate | cytosol | 4.3.1.3 | - | -
L-Histidinol-phosphate phosphohydrolase | H2O + L-histidinol-phosphate => Phosphate + H+ + L-Histidinol | cytosol | 3.1.3.15 | - | -
Imidazole acetaldehyde:NAD+ oxidoreductase | H2O + NAD + Imidazole acetaldehyde => NADH + 2 H+ + 4-Imidazoleacetate | cytosol | 1.2.1.3 | - | -
L-Histidine:beta-alanine ligase (AMP-forming) | ATP + beta-Alanine + L-Histidine => PPi + AMP + Carnosine | cytosol | 6.3.2.11 | - | -
Nalpha-(beta-alanyl)-L-histidine hydrolase | H2O + Carnosine <=> beta-Alanine + L-Histidine | cytosol | 3.4.13.3, 3.4.13.20 | - | -
N(pai)-Methyl-L-histidine:beta-alanine ligase (AMP-forming) | ATP + beta-Alanine + 1-Methylhistidine => PPi + AMP + Anserine | cytosol | 3.4.13.20, 6.3.2.11 | - | -

Subsystem: Histidine metabolism